Cardiolipin Biosynthesis CL(18:1(8Z)/20:4(5Z,8Z,11Z,14Z)/20:4(5Z,8Z,11Z,14Z)/18:1(8Z)) (SMP0213840)

Organism: Homo sapiens
Category: Metabolite Pathway / Metabolic

Summary:
Cardiolipin (CL) is an important component of the inner mitochondrial membrane where it constitutes about 20% of the total lipid composition. It is essential for the optimal function of numerous enzymes that are involved in mitochondrial energy metabolism (Wikipedia). Cardiolipin biosynthesis occurs mainly in the mitochondria, but there also exists an alternative synthesis route for CDP-diacylglycerol that takes place in the endoplasmic reticulum. This second route may supplement this pathway. All membrane-localized enzymes are coloured dark green in the image. First, dihydroxyacetone phosphate (or glycerone phosphate) from glycolysis is used by the cytosolic enzyme glycerol-3-phosphate dehydrogenase [NAD(+)] to synthesize sn-glycerol 3-phosphate. Second, the mitochondrial outer membrane enzyme glycerol-3-phosphate acyltransferase esterifies an acyl-group to the sn-1 position of sn-glycerol 3-phosphate to form 1-acyl-sn-glycerol 3-phosphate (lysophosphatidic acid or LPA). Third, the enzyme 1-acyl-sn-glycerol-3-phosphate acyltransferase converts LPA into phosphatidic acid (PA or 1,2-diacyl-sn-glycerol 3-phosphate) by esterifying an acyl-group to the sn-2 position of the glycerol backbone. PA is then transferred to the inner mitochondrial membrane to continue cardiolipin synthesis. Fourth, magnesium-dependent phosphatidate cytidylyltransferase catalyzes the conversion of PA into CDP-diacylglycerol. Fifth, CDP-diacylglycerol--glycerol-3-phosphate 3-phosphatidyltransferase synthesizes phosphatidylglycerophosphate (PGP). Sixth, phosphatidylglycerophosphatase and protein-tyrosine phosphatase dephosphorylates PGP to form phosphatidylglycerol (PG). Last, cardiolipin synthase catalyzes the synthesis of cardiolipin by transferring a phosphatidyl group from a second CDP-diacylglycerol to PG. It requires a divalent metal cation cofactor.

Proteins:
Glycerol-3-phosphate dehydrogenase [NAD(+)], cytoplasmic (GPD1, P21695); 1-Acyl-sn-glycerol-3-phosphate acyltransferase epsilon (AGPAT5, Q9NUQ2); Phosphatidate cytidylyltransferase 2 (CDS2, O95674); CDP-diacylglycerol--glycerol-3-phosphate 3-phosphatidyltransferase, mitochondrial (PGS1, Q32NB8); Phosphatidylglycerophosphatase and protein-tyrosine phosphatase 1 (PTPMT1, Q8WUK0); Cardiolipin synthase (CRLS1, Q9UJA2); Glycerol-3-phosphate acyltransferase

Genes in the diagram:
GPAM

Metabolites:
Arachidonyl-CoA; Coenzyme A; Cytidine monophosphate; Cytidine triphosphate; Dihydroxyacetone phosphate; Glycerol 3-phosphate; Hydrogen Ion; NAD; NADH; PG(16:0/16:0); Phosphate; Pyrophosphate; Water

Reactions among these elements:
1. Dihydroxyacetone phosphate + NADH => Glycerol 3-phosphate + NAD; catalyst: Glycerol-3-phosphate dehydrogenase [NAD(+)], cytoplasmic (GPD1)

References:
PMID 16678169, PMID 21173190, PMID 22409430, PMID 18238778, PMID 16460752, PMID 24549054, PMID 7772607, PMID 14702039, PMID 17974005